One subsystem of GCF_903181455.1 (pascalaldo/bigg_models_data), a genome-scale metabolic model of an organism or community that the file does not name: 5 reactions and 11 genes.
The model file names no subsystems; reactions are grouped by the subsystem or pathway that their identifiers have in BiGG, VMH, KEGG or MetaCyc, so a group may be only a fragment of its pathway.

1. Acetyl-CoA C-acetyltransferase, EC 2.3.1.9
   2 Acetyl-CoA <=> Acetoacetyl-CoA + CoA  (cytosol)
   Genes: CLOINNGCF_903181455_11365 or CLOINNGCF_903181455_11370

2. Acetyl-CoA carboxylase, EC 6.4.1.2
   Acetyl-CoA + ATP + Bicarbonate => ADP + H+ + Malonyl CoA + Phosphate  (cytosol)
   Genes: CLOINNGCF_903181455_00365 or (CLOINNGCF_903181455_00350 and CLOINNGCF_903181455_00355) or (CLOINNGCF_903181455_00350 and CLOINNGCF_903181455_00360) or (CLOINNGCF_903181455_00350 and CLOINNGCF_903181455_00365) or (CLOINNGCF_903181455_00355 and CLOINNGCF_903181455_00360) or (CLOINNGCF_903181455_00360 and CLOINNGCF_903181455_00365) or (CLOINNGCF_903181455_00355 and CLOINNGCF_903181455_00360 and CLOINNGCF_903181455_18760) or (CLOINNGCF_903181455_00350 and CLOINNGCF_903181455_00355 and CLOINNGCF_903181455_00360 and CLOINNGCF_903181455_00365) or (CLOINNGCF_903181455_00350 and CLOINNGCF_903181455_00355 and CLOINNGCF_903181455_00360 and CLOINNGCF_903181455_18760)

3. 3-hydroxyacyl-CoA dehydrogenase (acetoacetyl-CoA), EC 1.1.1.35
   (S)-3-Hydroxybutanoyl-CoA + NAD+ => Acetoacetyl-CoA + H+ + NADH  (cytosol)
   Genes: CLOINNGCF_903181455_11390

4. Acyl-CoA dehydrogenase (butanoyl-CoA), EC 1.3.3.6, 1.3.8.1, 1.3.8.7, 1.3.99.-, 1.3.99.3
   Butanoyl-CoA + FAD => Crotonoyl-CoA + FADH2  (cytosol)

5. Acyl-CoA dehydrogenase (butanoyl-CoA)
   Crotonoyl-CoA + FADH2 => Butanoyl-CoA + FAD  (cytosol)
   Genes: CLOINNGCF_903181455_11375 or CLOINNGCF_903181455_11380 or CLOINNGCF_903181455_11385

Subsystem: Membrane Lipid Metabolism